One subsystem of 24_shewanella_putrefaciens_gca_900457125 (hariszaf/metabolic_toy_model), a genome-scale metabolic model of an organism or community that the file does not name: 3 reactions and 3 genes.
The model file names no subsystems; reactions are grouped by the subsystem or pathway that their identifiers have in BiGG, VMH, KEGG or MetaCyc, so a group may be only a fragment of its pathway.

1. UDP-N-acetylmuramate:L-alanine ligase (ADP-forming), EC 6.3.2.8
   ATP + L-Alanine + UDP-MurNAc => ADP + Phosphate + H+ + UDP-N-acetylmuramoyl-L-alanine  (cytosol)
   Genes: ENSB:zicI_r5-bPoP3t6

2. UDP-N-acetylmuramoyl-L-alanine:D-glutamate ligase(ADP-forming), EC 6.3.2.9
   ATP + D-Glutamate + UDP-N-acetylmuramoyl-L-alanine => ADP + Phosphate + H+ + UDP-N-acetylmuramoyl-L-alanyl-D-glutamate  (cytosol)
   Genes: ENSB:82DY6Cn86i7kMJ4

3. glutamate racemase, EC 5.1.1.3
   L-Glutamate <=> D-Glutamate  (cytosol)
   Genes: ENSB:AKhuA8SEW7Bg32Y

Genes: ENSB:zicI_r5-bPoP3t6, ENSB:82DY6Cn86i7kMJ4, ENSB:AKhuA8SEW7Bg32Y

Subsystem: D-Glutamine and D-glutamate metabolism